Nucleotide metabolism - Escherichia coli ABU 83972
KEGG pathway eab01232
Organism: Escherichia coli ABU 83972 (Prokaryotes > Bacteria > Enterobacteria > Escherichia)
Genes are placed on KEGG's reference pathway by orthology. The organism may not use every step.
Class: Pathway map

## Deoxyribonucleotide biosynthesis, ADP/GDP/CDP/UDP => dATP/dGTP/dCTP/dUTP (module M00053, complete in this genome)
1. ADP => dADP. dADP + Thioredoxin disulfide + H2O <=> Thioredoxin + ADP (R02017, EC 1.17.4.1). Catalysed by ribonucleoside-diphosphate reductase alpha chain: nrdA (ECABU_c25690), nrdE (ECABU_c29410); ribonucleoside-diphosphate reductase beta chain: nrdB (ECABU_c25700), nrdF (ECABU_c29420).
2. dADP <=> dATP. ATP + dADP <=> ADP + dATP (R01137, EC 2.7.4.6). Catalysed by nucleoside-diphosphate kinase: ndk (ECABU_c28240).
3. New starting compound: GDP => dGDP. dGDP + Thioredoxin disulfide + H2O <=> GDP + Thioredoxin (R02019, EC 1.17.4.1). Catalysed by ribonucleoside-diphosphate reductase alpha chain: nrdA, nrdE; ribonucleoside-diphosphate reductase beta chain: nrdB, nrdF.
4. dGDP <=> dGTP. ATP + dGDP <=> ADP + dGTP (R01857, EC 2.7.4.6). Catalysed by nucleoside-diphosphate kinase: ndk.
5. New starting compound: CDP => dCDP. dCDP + Thioredoxin disulfide + H2O <=> Thioredoxin + CDP (R02024, EC 1.17.4.1). Catalysed by ribonucleoside-diphosphate reductase alpha chain: nrdA, nrdE; ribonucleoside-diphosphate reductase beta chain: nrdB, nrdF.
6. dCDP <=> dCTP. ATP + dCDP <=> ADP + dCTP (R02326, EC 2.7.4.6). Catalysed by nucleoside-diphosphate kinase: ndk.
7. New starting compound: UDP <=> dUDP. dUDP + Thioredoxin disulfide + H2O <=> Thioredoxin + UDP (R02018, EC 1.17.4.1). Catalysed by ribonucleoside-diphosphate reductase alpha chain: nrdA, nrdE; ribonucleoside-diphosphate reductase beta chain: nrdB, nrdF.
8. dUDP <=> dUTP. ATP + dUDP <=> ADP + dUTP (R02331, EC 2.7.4.6). Catalysed by nucleoside-diphosphate kinase: ndk.

## Pyrimidine deoxyribonucleotide biosynthesis, UDP => dTTP (module M00938, complete in this genome)
1. UDP <=> dUDP. Reaction R02018 (nrdA, nrdE, nrdB, nrdF), as in step 7 of module M00053.
2. dUDP <=> dUTP. Reaction R02331 (ndk), as in step 8 of module M00053.
3. dUTP => dUMP. dUTP + H2O <=> dUMP + Diphosphate (R02100, EC 3.6.1.23). Catalysed by dUTP diphosphatase: dut (ECABU_c40790).
4. dUMP => dTMP. dUMP + 5,10-Methylenetetrahydrofolate <=> Dihydrofolate + dTMP (R02101, EC 2.1.1.45). Catalysed by thymidylate synthase: thyA (ECABU_c31240).
5. dTMP => dTDP. ATP + dTMP <=> ADP + dTDP (R02094, EC 2.7.4.9). Catalysed by dTMP kinase: tmk (ECABU_c13120).
6. dTDP <=> dTTP. ATP + dTDP <=> ADP + dTTP (R02093, EC 2.7.4.6). Catalysed by nucleoside-diphosphate kinase: ndk.

## Guanine ribonucleotide biosynthesis, IMP => GDP,GTP (module M00050, complete in this genome)
1. IMP => Xanthosine 5'-phosphate. IMP + NAD+ + H2O <=> Xanthosine 5'-phosphate + NADH + H+ (R01130, EC 1.1.1.205). Catalysed by IMP dehydrogenase: guaB (ECABU_c28100).
2. Xanthosine 5'-phosphate => GMP. ATP + Xanthosine 5'-phosphate + Ammonia <=> AMP + Diphosphate + GMP (R01230, EC 6.3.5.2). Catalysed by GMP synthase (glutamine-hydrolysing): guaA (ECABU_c28090). Alternatively: ATP + Xanthosine 5'-phosphate + L-Glutamine + H2O <=> AMP + Diphosphate + GMP + L-Glutamate (R01231, EC 6.3.5.2). Catalysed by GMP synthase (glutamine-hydrolysing): guaA.
3. GMP <=> GDP. ATP + GMP <=> ADP + GDP (R00332, EC 2.7.4.8). Catalysed by guanylate kinase: ECABU_c41070.
4. GDP <=> GTP. ATP + GDP <=> ADP + GTP (R00330, EC 2.7.4.6). Catalysed by nucleoside-diphosphate kinase: ndk.

## Pyrimidine ribonucleotide biosynthesis, UMP => UDP/UTP,CDP/CTP (module M00052, complete in this genome)
1. UMP <=> UDP. ATP + UMP <=> ADP + UDP (R00158, EC 2.7.4.22). Catalysed by uridylate kinase: pyrH (ECABU_c01840).
2. UDP <=> UTP. ATP + UDP <=> ADP + UTP (R00156, EC 2.7.4.6). Catalysed by nucleoside-diphosphate kinase: ndk.
3. UTP => CTP. ATP + UTP + Ammonia <=> ADP + Orthophosphate + CTP (R00571, EC 6.3.4.2). Catalysed by CTP synthase: pyrG (ECABU_c30510). Alternatively: ATP + UTP + L-Glutamine + H2O <=> ADP + Orthophosphate + CTP + L-Glutamate (R00573, EC 6.3.4.2). Catalysed by CTP synthase: pyrG.
4. CTP <=> CDP. ATP + CDP <=> ADP + CTP (R00570, EC 2.7.4.6). Catalysed by nucleoside-diphosphate kinase: ndk.

## Adenine ribonucleotide degradation, AMP => Urate (module M00958, complete in this genome)
1. AMP => IMP. Reaction R00181. No gene is listed for this step.
2. IMP => Inosine. IMP + H2O <=> Inosine + Orthophosphate (R01126, EC 3.1.3.5, 3.1.3.-). Catalysed by 5'-nucleotidase: nagD (ECABU_c07200); 5'/3'-nucleotidase: surE (ECABU_c30190); 5'-nucleotidase / UDP-sugar diphosphatase: ushA (ECABU_c05640); GMP/IMP 5'-nucleotidase: yrfG (ECABU_c38170).
3. From the substrate of step 1: AMP => Adenosine. AMP + H2O <=> Adenosine + Orthophosphate (R00183, EC 3.1.3.5). Catalysed by 5'-nucleotidase: nagD; 5'/3'-nucleotidase: surE; 5'-nucleotidase / UDP-sugar diphosphatase: ushA.
4. Adenosine => Inosine. Adenosine + H2O <=> Inosine + Ammonia (R01560, EC 3.5.4.4). Catalysed by adenosine deaminase: add (ECABU_c18750); purine-nucleoside/S-methyl-5'-thioadenosine phosphorylase / adenosine deaminase: yfiH (ECABU_c28950).
5. Inosine <=> Hypoxanthine. Inosine + Orthophosphate <=> Hypoxanthine + alpha-D-Ribose 1-phosphate (R01863, EC 2.4.2.1). Catalysed by purine-nucleoside phosphorylase: xapA (ECABU_c27270); purine-nucleoside phosphorylase: deoD (ECABU_c50190); purine-nucleoside/S-methyl-5'-thioadenosine phosphorylase / adenosine deaminase: yfiH; purine/pyrimidine-nucleoside phosphorylase: yaiE (ECABU_c04690).
6. Hypoxanthine => Xanthine. Hypoxanthine + NAD+ + H2O <=> Xanthine + NADH + H+ (R01768, EC 1.17.1.4). Catalysed by xanthine dehydrogenase molybdenum-binding subunit: xdhA (ECABU_c31470); xanthine dehydrogenase FAD-binding subunit: xdhB (ECABU_c31480); xanthine dehydrogenase iron-sulfur-binding subunit: xdhC (ECABU_c31490).
7. Xanthine => Urate. Xanthine + NAD+ + H2O <=> Urate + NADH + H+ (R02103, EC 1.17.1.4). Catalysed by xanthine dehydrogenase molybdenum-binding subunit: xdhA; xanthine dehydrogenase FAD-binding subunit: xdhB; xanthine dehydrogenase iron-sulfur-binding subunit: xdhC.

## Adenine ribonucleotide biosynthesis, IMP => ADP,ATP (module M00049, complete in this genome)
1. IMP => N6-(1,2-Dicarboxyethyl)-AMP. GTP + IMP + L-Aspartate <=> GDP + Orthophosphate + N6-(1,2-Dicarboxyethyl)-AMP (R01135, EC 6.3.4.4). Catalysed by adenylosuccinate synthase: purA (ECABU_c47350).
2. N6-(1,2-Dicarboxyethyl)-AMP => AMP. N6-(1,2-Dicarboxyethyl)-AMP <=> Fumarate + AMP (R01083, EC 4.3.2.2). Catalysed by adenylosuccinate lyase: purB (ECABU_c13450).
3. AMP <=> ADP. ATP + AMP <=> 2 ADP (R00127, EC 2.7.4.3). Catalysed by adenylate kinase: adk (ECABU_c05570).
4. ADP <=> ATP. ATP + NDP <=> ADP + Nucleoside triphosphate (R00331, EC 2.7.4.6). Catalysed by nucleoside-diphosphate kinase: ndk.

## Guanine ribonucleotide degradation, GMP => Urate (module M00959, complete in this genome)
1. GMP => Guanosine. GMP + H2O <=> Guanosine + Orthophosphate (R01227, EC 3.1.3.5, 3.1.3.-). Catalysed by 5'-nucleotidase: nagD; 5'/3'-nucleotidase: surE; 5'-nucleotidase / UDP-sugar diphosphatase: ushA; GMP/IMP 5'-nucleotidase: yrfG.
2. Guanosine <=> Guanine. Guanosine + Orthophosphate <=> Guanine + alpha-D-Ribose 1-phosphate (R02147, EC 2.4.2.1). Catalysed by purine-nucleoside phosphorylase: xapA; purine-nucleoside phosphorylase: deoD; purine-nucleoside/S-methyl-5'-thioadenosine phosphorylase / adenosine deaminase: yfiH; purine/pyrimidine-nucleoside phosphorylase: yaiE.
3. Guanine => Xanthine. Guanine + H2O <=> Xanthine + Ammonia (R01676, EC 3.5.4.3). Catalysed by guanine deaminase: guaD (ECABU_c31640).
4. Xanthine => Urate. Reaction R02103 (xdhA, xdhB, xdhC), as in step 7 of module M00958.

## Further reactions
- AMP => Adenine. AMP + H2O <=> Adenine + D-Ribose 5-phosphate (R00182, EC 3.2.2.4). Catalysed by AMP nucleosidase: amn (ECABU_c22520); pyrimidine/purine-5'-nucleotide nucleosidase: ygdH (ECABU_c30640).
- Adenine <=> AMP. AMP + Diphosphate <=> Adenine + 5-Phospho-alpha-D-ribose 1-diphosphate (R00190, EC 2.4.2.7). Catalysed by adenine phosphoribosyltransferase: apt (ECABU_c05510).
- Adenine => Hypoxanthine. Adenine + H2O <=> Hypoxanthine + Ammonia (R01244, EC 3.5.4.2). Catalysed by adenine deaminase: ade (ECABU_c41510).
- Hypoxanthine => IMP. IMP + Diphosphate <=> Hypoxanthine + 5-Phospho-alpha-D-ribose 1-diphosphate (R01132, EC 2.4.2.8). Catalysed by hypoxanthine phosphoribosyltransferase: hpt (ECABU_c01380).
- GMP => IMP. IMP + Ammonia + NADP+ <=> GMP + NADPH + H+ (R01134, EC 1.7.1.7). Catalysed by GMP reductase: guaC (ECABU_c01100).
- dGTP => Deoxyguanosine. dGTP + H2O <=> Deoxyguanosine + Triphosphate (R01856, EC 3.1.5.1). Catalysed by dGTPase: dgt (ECABU_c01740), ECABU_c49100.
- dGMP => Deoxyguanosine. dGMP + H2O <=> Deoxyguanosine + Orthophosphate (R01968, EC 3.1.3.5, 3.1.3.89). Catalysed by 5'-nucleotidase: nagD; 5'/3'-nucleotidase: surE; 5'-deoxynucleotidase: yfbR (ECABU_c26230); 5'-nucleotidase / UDP-sugar diphosphatase: ushA.
- Deoxyguanosine <=> Guanine. Deoxyguanosine + Orthophosphate <=> Guanine + 2-Deoxy-D-ribose 1-phosphate (R01969, EC 2.4.2.1). Catalysed by purine-nucleoside phosphorylase: xapA; purine-nucleoside phosphorylase: deoD.
- Guanine => GMP. GMP + Diphosphate <=> Guanine + 5-Phospho-alpha-D-ribose 1-diphosphate (R01229, EC 2.4.2.22, 2.4.2.8). Catalysed by hypoxanthine phosphoribosyltransferase: hpt; xanthine phosphoribosyltransferase: gpt (ECABU_c03380).
- dGMP <=> dGDP. ATP + dGMP <=> ADP + dGDP (R02090, EC 2.7.4.8). Catalysed by guanylate kinase: ECABU_c41070.
- CMP => Cytosine. CMP + H2O <=> Cytosine + D-Ribose 5-phosphate (R00510, EC 3.2.2.10). Catalysed by pyrimidine/purine-5'-nucleotide nucleosidase: ygdH.
- Cytosine => Uracil. Cytosine + H2O <=> Uracil + Ammonia (R00974, EC 3.5.4.1). Catalysed by cytosine/creatinine deaminase: codA (ECABU_c04310).
- Uracil => UMP. UMP + Diphosphate <=> Uracil + 5-Phospho-alpha-D-ribose 1-diphosphate (R00966, EC 2.4.2.9). Catalysed by uracil phosphoribosyltransferase: upp (ECABU_c27980).
- UMP => Uridine. UMP + H2O <=> Uridine + Orthophosphate (R00963, EC 3.1.3.5, 3.1.3.-). Catalysed by 5'-nucleotidase: nagD; 5'/3'-nucleotidase: surE; pyrimidine 5'-nucleotidase: yjjG (ECABU_c50080); 5'-nucleotidase / UDP-sugar diphosphatase: ushA.
- Uridine => UMP. ATP + Uridine <=> ADP + UMP (R00964, EC 2.7.1.48). Catalysed by uridine kinase: udk (ECABU_c24010).
- UMP => Uracil. UMP + H2O <=> Uracil + D-Ribose 5-phosphate (R12955, EC 3.2.2.10). Catalysed by pyrimidine/purine-5'-nucleotide nucleosidase: ygdH.
- Uridine => UMP. GTP + Uridine <=> GDP + UMP (R00968, EC 2.7.1.48). Catalysed by uridine kinase: udk.
- Uridine => Uracil. Uridine + H2O <=> Uracil + D-Ribose (R01080, EC 3.2.2.8). Catalysed by pyrimidine-specific ribonucleoside hydrolase: rihA (ECABU_c06980); ribosylpyrimidine nucleosidase: rihB (ECABU_c24930); non-specific riboncleoside hydrolase: ECABU_c00310.
- Uridine <=> Uracil. Uridine + Orthophosphate <=> Uracil + alpha-D-Ribose 1-phosphate (R01876, EC 2.4.2.2, 2.4.2.3). Catalysed by uridine phosphorylase: udp (ECABU_c43290); purine/pyrimidine-nucleoside phosphorylase: yaiE.
- CMP => Cytidine. CMP + H2O <=> Cytidine + Orthophosphate (R00511, EC 3.1.3.5, 3.1.3.-). Catalysed by 5'-nucleotidase: nagD; 5'/3'-nucleotidase: surE; pyrimidine 5'-nucleotidase: yjjG; 5'-nucleotidase / UDP-sugar diphosphatase: ushA.
- Cytidine => CMP. ATP + Cytidine <=> ADP + CMP (R00513, EC 2.7.1.48). Catalysed by uridine kinase: udk.
- CMP <=> CDP. ATP + CMP <=> ADP + CDP (R00512, EC 2.7.4.25). Catalysed by CMP/dCMP kinase: cmk (ECABU_c09480).
- Cytidine => CMP. GTP + Cytidine <=> GDP + CMP (R00517, EC 2.7.1.48). Catalysed by uridine kinase: udk.
- Cytidine => Uridine. Cytidine + H2O <=> Uridine + Ammonia (R01878, EC 3.5.4.5). Catalysed by cytidine deaminase: cdd (ECABU_c24730).
- Cytidine => Cytosine. Cytidine + H2O <=> Cytosine + D-Ribose (R02137, EC 3.2.2.8). Catalysed by pyrimidine-specific ribonucleoside hydrolase: rihA; ribosylpyrimidine nucleosidase: rihB; non-specific riboncleoside hydrolase: ECABU_c00310.
- Cytidine <=> Cytosine. Cytidine + Orthophosphate <=> Cytosine + alpha-D-Ribose 1-phosphate (R02296, EC 2.4.2.2). Catalysed by purine/pyrimidine-nucleoside phosphorylase: yaiE.
- dCTP => dCMP. dCTP + H2O <=> dCMP + Diphosphate (R01668, EC 3.6.1.65). Catalysed by (d)CTP diphosphatase: nudG (ECABU_c20160).
- dUMP => dUDP. ATP + dUMP <=> ADP + dUDP (R02098, EC 2.7.4.9). Catalysed by dTMP kinase: tmk.
- dUMP => Deoxyuridine. dUMP + H2O <=> Deoxyuridine + Orthophosphate (R02102, EC 3.1.3.5, 3.1.3.89, 3.1.3.-). Catalysed by 5'-nucleotidase: nagD; 5'/3'-nucleotidase: surE; 5'-deoxynucleotidase: yfbR; pyrimidine 5'-nucleotidase: yjjG; 5'-nucleotidase / UDP-sugar diphosphatase: ushA.
- Deoxyuridine => dUMP. ATP + Deoxyuridine <=> ADP + dUMP (R02099, EC 2.7.1.21). Catalysed by thymidine kinase: ECABU_c15200.
- dCMP => Deoxycytidine. dCMP + H2O <=> Deoxycytidine + Orthophosphate (R01664, EC 3.1.3.5, 3.1.3.89, 3.1.3.-). Catalysed by 5'-nucleotidase: nagD; 5'/3'-nucleotidase: surE; 5'-deoxynucleotidase: yfbR; pyrimidine 5'-nucleotidase: yjjG; 5'-nucleotidase / UDP-sugar diphosphatase: ushA.
- dCMP <=> dCDP. ATP + dCMP <=> ADP + dCDP (R01665, EC 2.7.4.25). Catalysed by CMP/dCMP kinase: cmk.
- Deoxycytidine => Deoxyuridine. Deoxycytidine + H2O <=> Deoxyuridine + Ammonia (R02485, EC 3.5.4.5). Catalysed by cytidine deaminase: cdd.
- dCTP => dUTP. dCTP + H2O <=> dUTP + Ammonia (R02325, EC 3.5.4.13). Catalysed by dCTP deaminase: dcd (ECABU_c24000).
- dTMP => Thymidine. dTMP + H2O <=> Thymidine + Orthophosphate (R01569, EC 3.1.3.5, 3.1.3.89, 3.1.3.-). Catalysed by 5'-nucleotidase: nagD; 5'/3'-nucleotidase: surE; 5'-deoxynucleotidase: yfbR; pyrimidine 5'-nucleotidase: yjjG; 5'-nucleotidase / UDP-sugar diphosphatase: ushA.
- Thymidine => dTMP. ATP + Thymidine <=> ADP + dTMP (R01567, EC 2.7.1.21). Catalysed by thymidine kinase: ECABU_c15200.
- dTMP => Thymine. dTMP + H2O <=> Thymine + 2-Deoxy-D-ribose 1-phosphate (R12956, EC 3.2.2.10). Catalysed by pyrimidine/purine-5'-nucleotide nucleosidase: ygdH.
- Thymidine <=> Thymine. Thymidine + Orthophosphate <=> Thymine + 2-Deoxy-D-ribose 1-phosphate (R01570, EC 2.4.2.2, 2.4.2.4). Catalysed by thymidine phosphorylase: deoA (ECABU_c50170); purine/pyrimidine-nucleoside phosphorylase: yaiE.
- dTTP => dTMP. dTTP + H2O <=> dTMP + Diphosphate (R11323, EC 3.6.1.9, 3.6.1.-). Catalysed by nucleoside triphosphate diphosphatase: ECABU_c30520; nucleoside triphosphate pyrophosphatase: yhdE (ECABU_c36560).
- Inosine <=> IMP. ATP + Inosine <=> ADP + IMP (R01131, EC 2.7.1.73). Catalysed by inosine kinase: gsk (ECABU_c05600).
- Adenosine <=> Adenine. Adenosine + Orthophosphate <=> Adenine + alpha-D-Ribose 1-phosphate (R01561, EC 2.4.2.1). Catalysed by purine-nucleoside phosphorylase: xapA; purine-nucleoside phosphorylase: deoD; purine-nucleoside/S-methyl-5'-thioadenosine phosphorylase / adenosine deaminase: yfiH; purine/pyrimidine-nucleoside phosphorylase: yaiE.
- Xanthine => Xanthosine 5'-phosphate. Xanthosine 5'-phosphate + Diphosphate <=> Xanthine + 5-Phospho-alpha-D-ribose 1-diphosphate (R02142, EC 2.4.2.22, 2.4.2.8). Catalysed by hypoxanthine phosphoribosyltransferase: hpt; xanthine phosphoribosyltransferase: gpt.
- Xanthosine 5'-phosphate => Xanthosine. Xanthosine 5'-phosphate + H2O <=> Xanthosine + Orthophosphate (R02719, EC 3.1.3.5). Catalysed by 5'-nucleotidase: nagD; 5'/3'-nucleotidase: surE; 5'-nucleotidase / UDP-sugar diphosphatase: ushA.
- Xanthosine <=> Xanthine. Xanthosine + Orthophosphate <=> Xanthine + alpha-D-Ribose 1-phosphate (R02297, EC 2.4.2.1). Catalysed by purine-nucleoside phosphorylase: xapA; purine-nucleoside phosphorylase: deoD; purine/pyrimidine-nucleoside phosphorylase: yaiE.
- ATP => AMP. ATP + H2O <=> AMP + Diphosphate (R00087, EC 3.6.1.9). Catalysed by nucleoside triphosphate diphosphatase: ECABU_c30520.
- ATP => dATP. ATP + Formate <=> dATP + CO2 + H2O (R11634, EC 1.1.98.6). Catalysed by ribonucleoside-triphosphate reductase (formate): nrdD (ECABU_c48040).
- GTP => GMP. GTP + H2O <=> GMP + Diphosphate (R00426, EC 3.6.1.9). Catalysed by nucleoside triphosphate diphosphatase: ECABU_c30520.
- GTP => dGTP. GTP + Formate <=> dGTP + CO2 + H2O (R11633, EC 1.1.98.6). Catalysed by ribonucleoside-triphosphate reductase (formate): nrdD.
- UTP => UMP. UTP + H2O <=> UMP + Diphosphate (R00662, EC 3.6.1.9, 3.6.1.-). Catalysed by nucleoside triphosphate diphosphatase: ECABU_c30520; nucleoside triphosphate pyrophosphatase: yhdE; UTP pyrophosphatase: ygjP (ECABU_c35040).
- UTP => dUTP. UTP + Formate <=> dUTP + CO2 + H2O (R11635, EC 1.1.98.6). Catalysed by ribonucleoside-triphosphate reductase (formate): nrdD.
- CTP => CMP. CTP + H2O <=> CMP + Diphosphate (R00515, EC 3.6.1.65, 3.6.1.9, 3.6.1.-). Catalysed by nucleoside triphosphate diphosphatase: ECABU_c30520; nucleoside triphosphate pyrophosphatase: yhdE; (d)CTP diphosphatase: nudG.
- CTP => dCTP. CTP + Formate <=> dCTP + CO2 + H2O (R11636, EC 1.1.98.6). Catalysed by ribonucleoside-triphosphate reductase (formate): nrdD.
- Guanosine <=> GMP. ATP + Guanosine <=> ADP + GMP (R01228, EC 2.7.1.73). Catalysed by inosine kinase: gsk.
- XTP => Xanthosine 5'-phosphate. XTP + H2O <=> Xanthosine 5'-phosphate + Diphosphate (R02720, EC 3.6.1.66). Catalysed by XTP/dITP diphosphohydrolase: rdgB (ECABU_c32410).
- dIDP <=> dITP. ATP + dIDP <=> ADP + dITP (R03530, EC 2.7.4.6). Catalysed by nucleoside-diphosphate kinase: ndk.
- dITP => 2'-Deoxyinosine 5'-phosphate. dITP + H2O <=> 2'-Deoxyinosine 5'-phosphate + Diphosphate (R03531, EC 3.6.1.66). Catalysed by XTP/dITP diphosphohydrolase: rdgB.
- 2'-Deoxyinosine 5'-phosphate => Deoxyinosine. 2'-Deoxyinosine 5'-phosphate + H2O <=> Deoxyinosine + Orthophosphate (R12958, EC 3.1.3.5, 3.1.3.89). Catalysed by 5'-nucleotidase: nagD; 5'/3'-nucleotidase: surE; 5'-deoxynucleotidase: yfbR; 5'-nucleotidase / UDP-sugar diphosphatase: ushA.
- Deoxyinosine <=> Hypoxanthine. Deoxyinosine + Orthophosphate <=> Hypoxanthine + 2-Deoxy-D-ribose 1-phosphate (R02748, EC 2.4.2.1). Catalysed by purine-nucleoside phosphorylase: xapA; purine-nucleoside phosphorylase: deoD.
- XTP => XDP. XTP + H2O <=> XDP + Orthophosphate (R12589, EC 3.6.1.73). Catalysed by inosine/xanthosine triphosphatase: yjjX (ECABU_c50310).
- ITP => IDP. ITP + H2O <=> IDP + Orthophosphate (R00719, EC 3.6.1.73). Catalysed by inosine/xanthosine triphosphatase: yjjX.
- IDP <=> ITP. ATP + IDP <=> ADP + ITP (R00722, EC 2.7.4.6). Catalysed by nucleoside-diphosphate kinase: ndk.
- dAMP <=> dADP. ATP + dAMP <=> ADP + dADP (R01547, EC 2.7.4.3). Catalysed by adenylate kinase: adk.
- dAMP => Deoxyadenosine. dAMP + H2O <=> Deoxyadenosine + Orthophosphate (R02088, EC 3.1.3.5, 3.1.3.89). Catalysed by 5'-nucleotidase: nagD; 5'/3'-nucleotidase: surE; 5'-deoxynucleotidase: yfbR; 5'-nucleotidase / UDP-sugar diphosphatase: ushA.
- Deoxyadenosine => Deoxyinosine. Deoxyadenosine + H2O <=> Deoxyinosine + Ammonia (R02556, EC 3.5.4.4). Catalysed by adenosine deaminase: add.
- Deoxyadenosine <=> Adenine. Deoxyadenosine + Orthophosphate <=> Adenine + 2-Deoxy-D-ribose 1-phosphate (R02557, EC 2.4.2.1). Catalysed by purine-nucleoside phosphorylase: xapA; purine-nucleoside phosphorylase: deoD.

## Modules complete in this genome
- Adenine ribonucleotide biosynthesis, IMP => ADP,ATP (M00049)
- Guanine ribonucleotide biosynthesis, IMP => GDP,GTP (M00050)
- Pyrimidine ribonucleotide biosynthesis, UMP => UDP/UTP,CDP/CTP (M00052)
- Deoxyribonucleotide biosynthesis, ADP/GDP/CDP/UDP => dATP/dGTP/dCTP/dUTP (M00053)
- Pyrimidine deoxyribonucleotide biosynthesis, UDP => dTTP (M00938)
- Guanine ribonucleotide degradation, GMP => Urate (M00959)
- Adenine ribonucleotide degradation, AMP => Urate (M00958)
